AGORA2 Escherichia coli O157 H7 str 1044: Pyrimidine catabolism
Organism: Escherichia coli O157 H7 str 1044
16 reactions and 18 genes.

reaction | equation | compartment | EC | gene rule | PMID
2DOHMC5DPT: ATP:2-deoxy-5-hydroxymethylcytidine-5-diphosphate phosphotransferase | 2-Deoxy-5-hydroxymethylcytidine-5-diphosphate + ATP ⇌ 2-Deoxy-5-hydroxymethylcytidine-5-triphosphate + ADP | cytosol | - | WP_000963837.1 | -
CSND: Cytosine Deaminase | cytosine + H2O + H+ → Ammonium + uracil | cytosol | 3.5.4.1 | WP_001301830.1 or ECOA_RS13700 | -
PYNP2r: Pyrimidine-Nucleoside Phosphorylase (Uracil) | phosphate + Uridine ⇌ alpha-D-Ribose 1-phosphate + uracil | cytosol | 2.4.2.2, 2.4.2.3 | WP_000045180.1 or ECOA_RS23810 | -
DCTPAH: dCTP aminohydrolase (dUMP-forming) | dCTP + 2 H2O → dUMP + Ammonium + Diphosphate | cytosol | - | WP_000553550.1 or ECOA_RS15015 | -
NTD1: 5-Nucleotidase (dUMP) | dUMP + H2O → Deoxyuridine + phosphate | cytosol | 3.1.3.5, 3.1.3.89 | ECOA_RS08490 or ECOA_RS04335 | -
DHPM1: Dihydropyrimidinase (5, 6-Dihydrouracil) | 5,6-dihydrouracil + H2O → N-carbamoyl-beta-alaninate + H+ | cytosol | 3.5.2.2 | ECOA_RS20230 | -
DHPM2: Dihydropyrimidinase (Dihydrothymine) | 5,6-dihydrothymine + H2O → 3-Ureidoisobutyrate + H+ | cytosol | 3.5.2.2 | ECOA_RS20230 | -
DUTPDP: DUTP Diphosphatase | dUTP + H2O → dUMP + H+ + Diphosphate | cytosol | 3.6.1.-, 3.6.1.23, 3.6.1.9 | (WP_000976070.1 or ECOA_RS01535) or (WP_001281927.1 or ECOA_RS21920 or WP_001301859.1) | -
MCSNAH1r: 5-Methylcytosine aminohydrolase | 5-Methylcytosine + H2O + H+ → Ammonium + Thymine | cytosol | 3.5.4.1 | WP_001301830.1 or ECOA_RS13700 | -
TMDPP: Thymidine Phosphorylase | phosphate + Thymidine ⇌ 2-Deoxy-D-ribose 1-phosphate + Thymine | cytosol | 2.4.2.2, 2.4.2.4 | ECOA_RS19235 or WP_000477811.1 | -
NTD2: 5-Nucleotidase (UMP) | H2O + UMP → phosphate + Uridine | cytosol | 3.1.3.5 | ECOA_RS08490 | -
NTD3: 5-Nucleotidase (dCMP) | dCMP + H2O → Deoxycytidine + phosphate | cytosol | 3.1.3.5, 3.1.3.89 | ECOA_RS08490 | -
DCYTD: Deoxycytidine Deaminase | Deoxycytidine + H2O + H+ → Deoxyuridine + Ammonium | cytosol | 3.5.4.5 | (WP_000553550.1 or ECOA_RS15015) or ECOA_RS08240 | -
NTD4: 5-Nucleotidase (CMP) | CMP + H2O → Cytidine + phosphate | cytosol | 3.1.3.5, 3.1.3.91 | ECOA_RS08490 | -
CYTD: Cytidine Deaminase | Cytidine + H2O + H+ → Ammonium + Uridine | cytosol | 3.5.4.5 | (ECOA_RS15015 or WP_000553550.1) or ECOA_RS08240 | -
NTD5: 5-Nucleotidase (dTMP) | dTMP + H2O → phosphate + Thymidine | cytosol | 3.1.3.35, 3.1.3.5, 3.1.3.89 | ECOA_RS08490 | -

Genes: WP_000963837.1, WP_001301830.1, ECOA_RS13700, ECOA_RS15015, WP_000553550.1, ECOA_RS08240, ECOA_RS20230, WP_000976070.1, ECOA_RS01535, WP_001281927.1, ECOA_RS21920, WP_001301859.1, ECOA_RS08490, ECOA_RS04335, WP_000045180.1, ECOA_RS23810, ECOA_RS19235, WP_000477811.1